Citrate cycle (TCA cycle) - Methanosarcina barkeri Wiesmoor
KEGG pathway mbw00020
Organism: Methanosarcina barkeri Wiesmoor (Prokaryotes > Archaea > Methanobacteriota > Methanosarcina)
The steps and any description are KEGG's general ones. This genome's genes are matched to them by orthology.
Class: Metabolism > Carbohydrate metabolism

The citrate cycle (TCA cycle, Krebs cycle) is an important aerobic pathway for the final steps of the oxidation of carbohydrates and fatty acids. The cycle starts with acetyl-CoA, the activated form of acetate, derived from glycolysis and pyruvate oxidation for carbohydrates and from beta oxidation of fatty acids. The two-carbon acetyl group in acetyl-CoA is transferred to the four-carbon compound of oxaloacetate to form the six-carbon compound of citrate. In a series of reactions two carbons in citrate are oxidized to CO2 and the reaction pathway supplies NADH for use in the oxidative phosphorylation and other metabolic processes. The pathway also supplies important precursor metabolites including 2-oxoglutarate. At the end of the cycle the remaining four-carbon part is transformed back to oxaloacetate. According to the genome sequence data, many organisms seem to lack genes for the full cycle, but contain genes for specific segments.

Citrate cycle, first carbon oxidation, oxaloacetate => 2-oxoglutarate (module M00010, complete in this genome)
1. Oxaloacetate + Acetyl-CoA <=> Citrate. Citrate + CoA <=> Acetyl-CoA + H2O + Oxaloacetate (R00351, EC 2.3.3.1, 2.3.3.3). Catalysed by citrate synthase: MSBRW_0286; citrate (Re)-synthase: MSBRW_0379.
2. Citrate <=> Isocitrate. Citrate <=> cis-Aconitate + H2O (R01325, EC 4.2.1.3). Catalysed by aconitate hydratase: MSBRW_0287. Then: Isocitrate <=> cis-Aconitate + H2O (R01900, EC 4.2.1.3). Catalysed by aconitate hydratase: MSBRW_0287. Alternatively: Citrate <=> Isocitrate (R01324, EC 4.2.1.3). Catalysed by aconitate hydratase: MSBRW_0287.
3. Isocitrate <=> 2-Oxoglutarate. Isocitrate + NAD+ <=> 2-Oxoglutarate + CO2 + NADH + H+ (R00709, EC 1.1.1.41). Catalysed by isocitrate dehydrogenase (NAD+): MSBRW_0380.

Citrate cycle (TCA cycle, Krebs cycle) (module M00009, partly present)
1. Acetyl-CoA + Oxaloacetate <=> Citrate. Reaction R00351 (MSBRW_0286, MSBRW_0379), as in step 1 of module M00010.
2. Citrate <=> Isocitrate. Reaction R01325 (MSBRW_0287), as in step 2 of module M00010. Then: Reaction R01900 (MSBRW_0287), as in step 2 of module M00010. Alternatively: Reaction R01324 (MSBRW_0287), as in step 2 of module M00010.
3. Isocitrate <=> 2-Oxoglutarate. Reaction R00709 (MSBRW_0380), as in step 3 of module M00010.
4. 2-Oxoglutarate + Enzyme N6-(lipoyl)lysine => [Dihydrolipoyllysine-residue succinyltransferase] S-succinyldihydrolipoyllysine. Reaction R00621 then R03316 or R01700. No gene is listed for this step.
5. [Dihydrolipoyllysine-residue succinyltransferase] S-succinyldihydrolipoyllysine <=> Succinyl-CoA + Enzyme N6-(dihydrolipoyl)lysine. Reaction R02570. No gene is listed for this step.
6. Enzyme N6-(dihydrolipoyl)lysine <=> Enzyme N6-(lipoyl)lysine. Reaction R07618. No gene is listed for this step.
* Alternative to steps 4-5: 2-Oxoglutarate <=> Succinyl-CoA. 2 Reduced ferredoxin + Succinyl-CoA + CO2 + 2 H+ <=> 2 Oxidized ferredoxin + 2-Oxoglutarate + CoA (R01197, EC 1.2.7.11, 1.2.7.3). Catalysed by 2-oxoglutarate/2-oxoacid ferredoxin oxidoreductase subunit alpha: MSBRW_2534; 2-oxoglutarate/2-oxoacid ferredoxin oxidoreductase subunit beta: MSBRW_2533.
7. Succinyl-CoA <=> Succinate. Reaction R00405 or R00432 or R00727 or R10343. No gene is listed for this step.
8. Succinate <=> Fumarate. Reaction R02164. No gene is listed for this step.
9. Fumarate <=> (S)-Malate. (S)-Malate <=> Fumarate + H2O (R01082, EC 4.2.1.2). Catalysed by fumarate hydratase subunit alpha: MSBRW_2330; fumarate hydratase subunit beta: MSBRW_2331; fumarate hydratase, class II: MSBRW_0577.
10. (S)-Malate <=> Oxaloacetate. (S)-Malate + NAD+ <=> Oxaloacetate + NADH + H+ (R00342, EC 1.1.1.37). Catalysed by malate dehydrogenase: MSBRW_2990.

Further reactions
* Pyruvate <=> Acetyl-CoA. 2 Reduced ferredoxin + Acetyl-CoA + CO2 + 2 H+ <=> 2 Oxidized ferredoxin + Pyruvate + CoA (R01196, EC 1.2.7.1, 1.2.7.11). Catalysed by pyruvate ferredoxin oxidoreductase alpha subunit: MSBRW_3719; pyruvate ferredoxin oxidoreductase beta subunit: MSBRW_1556, MSBRW_3720; pyruvate ferredoxin oxidoreductase delta subunit: MSBRW_3718; pyruvate ferredoxin oxidoreductase gamma subunit: MSBRW_3717; 2-oxoglutarate/2-oxoacid ferredoxin oxidoreductase subunit alpha: MSBRW_2534; 2-oxoglutarate/2-oxoacid ferredoxin oxidoreductase subunit beta: MSBRW_2533.
* Pyruvate => Oxaloacetate. ATP + Pyruvate + HCO3- <=> ADP + Orthophosphate + Oxaloacetate (R00344, EC 6.4.1.1). Catalysed by pyruvate carboxylase subunit A: MSBRW_3143; pyruvate carboxylase subunit B: MSBRW_3144.

Compounds on the reference map, across all species
Pyruvate; Acetyl-CoA; 2-Oxoglutarate; Oxaloacetate; Succinate; Thiamin diphosphate; Phosphoenolpyruvate; Succinyl-CoA; Fumarate; (S)-Malate; Citrate; Isocitrate; cis-Aconitate; 2-(alpha-Hydroxyethyl)thiamine diphosphate; Oxalosuccinate; 3-Carboxy-1-hydroxypropyl-ThPP; Enzyme N6-(lipoyl)lysine; Enzyme N6-(dihydrolipoyl)lysine; [Dihydrolipoyllysine-residue succinyltransferase] S-succinyldihydrolipoyllysine; [Dihydrolipoyllysine-residue acetyltransferase] S-acetyldihydrolipoyllysine

Modules complete in this genome
* Citrate cycle, first carbon oxidation, oxaloacetate => 2-oxoglutarate (M00010)
* Pyruvate oxidation, pyruvate => acetyl-CoA (M00307)

Related pathways
* Glycolysis / Gluconeogenesis; Fatty acid biosynthesis; Fatty acid degradation; Oxidative phosphorylation; Arginine biosynthesis; Alanine, aspartate and glutamate metabolism; Valine, leucine and isoleucine degradation; Tyrosine metabolism; D-Amino acid metabolism; Glyoxylate and dicarboxylate metabolism
